One subsystem of lane821s003044_shovill (franciscozorrilla/soil_auxo), a genome-scale metabolic model of an organism or community that the file does not name: 4 reactions and 3 genes.
The model file names no subsystems; reactions are grouped by the subsystem or pathway that their identifiers have in BiGG, VMH, KEGG or MetaCyc, so a group may be only a fragment of its pathway.

- ATP + CoA + Hexadecanoate (n-C16:0) => AMP + Palmitoyl-CoA (n-C16:0CoA) + Diphosphate in the cytosol. Fatty acid  CoA ligase  hexadecanoate (EC 6.2.1.3), encoded by contig00001_71 or contig00010_9 or contig00020_23. Rhea 30751, 30752; KEGG R01280; MetaNetX MNXR99153.
- ATP + CoA + Hexadecenoate (n-C16:1) => AMP + Hexadecenoyl-CoA (n-C16:1CoA) + Diphosphate in the cytosol. Fatty acid  CoA ligase  hexadecenoate, encoded by contig00001_71 or contig00010_9 or contig00020_23. MetaNetX MNXR99156.
- ATP + CoA + Octadecenoate (n-C18:1) => AMP + Octadecenoyl-CoA (n-C18:1CoA) + Diphosphate in the cytosol. Fatty acid  CoA ligase  octadecenoate, encoded by contig00001_71 or contig00010_9 or contig00020_23. MetaNetX MNXR99168.
- ATP + CoA + Octanoate (n-C8:0) => AMP + Octanoyl-CoA (n-C8:0CoA) + Diphosphate in the cytosol. Fatty-acid--CoA ligase (octanoate) (EC 6.2.1.3), no gene assigned. Rhea 33631, 33632; MetaNetX MNXR99205.

Genes: contig00001_71, contig00010_9, contig00020_23

Subsystem: Fatty acid activation